Keratan sulfate degradation in Homo sapiens
Subsystem of blankName (saracardoso/Metabolic_Models), a genome-scale metabolic model of Homo sapiens. It holds 76 reactions and 13 genes.

- H2O + keratan sulfate I => 6-deoxy-L-galactose + keratan sulfate I, degradation product 1 in the extracellular. MAR07373 (EC 3.2.1.51), encoded by FUCA2 or FUCA1.
- H2O + keratan sulfate I => 6-deoxy-L-galactose + keratan sulfate I, degradation product 1 in the lysosome. MAR07375 (EC 3.2.1.51), encoded by FUCA2 or FUCA1.
- H2O + keratan sulfate I, degradation product 1 => [protein]-L-asparagine + keratan sulfate I, degradation product 2 in the lysosome. MAR07376 (EC 3.5.1.26), encoded by AGA.
- H2O + keratan sulfate I, degradation product 2 => keratan sulfate I, degradation product 3 + N-acetylglucosamine in the lysosome. MAR07377 (EC 3.2.1.96), encoded by ENGASE.
- H2O + keratan sulfate I, degradation product 3 => keratan sulfate I, degradation product 4 + N-acetylneuraminate in the lysosome. MAR07378 (EC 3.1.6.4, 3.2.1.18, 3.2.1.23, 3.4.16.5), encoded by CTSA and GALNS and GLB1 and NEU1.
- H2O + keratan sulfate I, degradation product 4 => H+ + keratan sulfate I, degradation product 5 + sulfate in the lysosome. MAR07379 (EC 3.1.6.4, 3.2.1.18, 3.2.1.23, 3.4.16.5), encoded by CTSA and GALNS and GLB1 and NEU1.
- 2 H2O + keratan sulfate I, degradation product 5 => 2 galactose + keratan sulfate I, degradation product 6 in the lysosome. MAR07380 (EC 3.1.6.4, 3.2.1.18, 3.2.1.23, 3.4.16.5), encoded by CTSA and GALNS and GLB1 and NEU1.
- H2O + keratan sulfate I, degradation product 6 => H+ + keratan sulfate I, degradation product 7 + sulfate in the lysosome. MAR07381 (EC 3.1.6.14), encoded by GNS.
- 2 H2O + keratan sulfate I, degradation product 7 => keratan sulfate I, degradation product 8 + 2 N-acetylglucosamine in the lysosome. MAR07383 (EC 3.2.1.52), encoded by HEXB or HEXD or HEXA.
- H2O + keratan sulfate I, degradation product 8 => galactose + keratan sulfate I, degradation product 9 in the lysosome. MAR07384 (EC 3.1.6.4, 3.2.1.18, 3.2.1.23, 3.4.16.5), encoded by CTSA and GALNS and GLB1 and NEU1.
- H2O + keratan sulfate I, degradation product 9 => H+ + keratan sulfate I, degradation product 10 + sulfate in the lysosome. MAR07385 (EC 3.1.6.14), encoded by GNS.
- H2O + keratan sulfate I, degradation product 10 => keratan sulfate I, degradation product 11 + N-acetylglucosamine in the lysosome. MAR07386 (EC 3.2.1.52), encoded by HEXB or HEXD or HEXA.
- H2O + keratan sulfate I, degradation product 11 => galactose + keratan sulfate I, degradation product 12 in the lysosome. MAR07388 (EC 3.1.6.4, 3.2.1.18, 3.2.1.23, 3.4.16.5), encoded by CTSA and GALNS and GLB1 and NEU1.
- H2O + keratan sulfate I, degradation product 12 => H+ + keratan sulfate I, degradation product 13 + sulfate in the lysosome. MAR07389 (EC 3.1.6.14), encoded by GNS.
- H2O + keratan sulfate I, degradation product 13 => keratan sulfate I, degradation product 14 + N-acetylglucosamine in the lysosome. MAR07390 (EC 3.2.1.52), encoded by HEXB or HEXD or HEXA.
- H2O + keratan sulfate I, degradation product 14 => galactose + keratan sulfate I, degradation product 15 in the lysosome. MAR07392 (EC 3.1.6.4, 3.2.1.18, 3.2.1.23, 3.4.16.5), encoded by CTSA and GALNS and GLB1 and NEU1.
- H2O + keratan sulfate I, degradation product 15 => H+ + keratan sulfate I, degradation product 16 + sulfate in the lysosome. MAR07393 (EC 3.1.6.14), encoded by GNS.
- H2O + keratan sulfate I, degradation product 16 => keratan sulfate I, degradation product 17 + N-acetylglucosamine in the lysosome. MAR07394 (EC 3.2.1.52), encoded by HEXB or HEXD or HEXA.
- H2O + keratan sulfate I, degradation product 17 => galactose + keratan sulfate I, degradation product 18 in the lysosome. MAR07396 (EC 3.1.6.4, 3.2.1.18, 3.2.1.23, 3.4.16.5), encoded by CTSA and GALNS and GLB1 and NEU1.
- H2O + keratan sulfate I, degradation product 18 => H+ + keratan sulfate I, degradation product 19 + sulfate in the lysosome. MAR07397 (EC 3.1.6.14), encoded by GNS.
- H2O + keratan sulfate I, degradation product 19 => keratan sulfate I, degradation product 20 + N-acetylglucosamine in the lysosome. MAR07399 (EC 3.2.1.52), encoded by HEXB or HEXD or HEXA.
- H2O + keratan sulfate I, degradation product 20 => galactose + keratan sulfate I, degradation product 21 in the lysosome. MAR07400 (EC 3.1.6.4, 3.2.1.18, 3.2.1.23, 3.4.16.5), encoded by CTSA and GALNS and GLB1 and NEU1.
- H2O + keratan sulfate I, degradation product 21 => H+ + keratan sulfate I, degradation product 22 + sulfate in the lysosome. MAR07401 (EC 3.1.6.14), encoded by GNS.
- H2O + keratan sulfate I, degradation product 22 => keratan sulfate I, degradation product 23 + N-acetylglucosamine in the lysosome. MAR07402 (EC 3.2.1.52), encoded by HEXB or HEXD or HEXA.
- H2O + keratan sulfate I, degradation product 23 => galactose + keratan sulfate I, degradation product 24 in the lysosome. MAR07404 (EC 3.1.6.4, 3.2.1.18, 3.2.1.23, 3.4.16.5), encoded by CTSA and GALNS and GLB1 and NEU1.
- H2O + keratan sulfate I, degradation product 24 => H+ + keratan sulfate I, degradation product 25 + sulfate in the lysosome. MAR07405 (EC 3.1.6.14), encoded by GNS.
- H2O + keratan sulfate I, degradation product 25 => keratan sulfate I, degradation product 26 + N-acetylglucosamine in the lysosome. MAR07406 (EC 3.2.1.52), encoded by HEXB or HEXD or HEXA.
- H2O + keratan sulfate I, degradation product 26 => galactose + keratan sulfate I, degradation product 27 in the lysosome. MAR07408 (EC 3.1.6.4, 3.2.1.18, 3.2.1.23, 3.4.16.5), encoded by CTSA and GALNS and GLB1 and NEU1.
- H2O + keratan sulfate I, degradation product 27 => H+ + keratan sulfate I, degradation product 28 + sulfate in the lysosome. MAR07409 (EC 3.1.6.14), encoded by GNS.
- H2O + keratan sulfate I, degradation product 28 => keratan sulfate I, degradation product 29 + N-acetylglucosamine in the lysosome. MAR07410 (EC 3.2.1.52), encoded by HEXB or HEXD or HEXA.
- H2O + keratan sulfate I, degradation product 29 => galactose + keratan sulfate I, degradation product 30 in the lysosome. MAR07412 (EC 3.1.6.4, 3.2.1.18, 3.2.1.23, 3.4.16.5), encoded by CTSA and GALNS and GLB1 and NEU1.
- H2O + keratan sulfate I, degradation product 30 => H+ + keratan sulfate I, degradation product 31 + sulfate in the lysosome. MAR07413 (EC 3.1.6.14), encoded by GNS.
- H2O + keratan sulfate I, degradation product 31 => keratan sulfate I, degradation product 32 + N-acetylglucosamine in the lysosome. MAR07414 (EC 3.2.1.52), encoded by HEXB or HEXD or HEXA.
- H2O + keratan sulfate I, degradation product 32 => galactose + keratan sulfate I, degradation product 33 in the lysosome. MAR07416 (EC 3.1.6.4, 3.2.1.18, 3.2.1.23, 3.4.16.5), encoded by CTSA and GALNS and GLB1 and NEU1.
- H2O + keratan sulfate I, degradation product 33 => H+ + keratan sulfate I, degradation product 34 + sulfate in the lysosome. MAR07417 (EC 3.1.6.14), encoded by GNS.
- H2O + keratan sulfate I, degradation product 34 => keratan sulfate I, degradation product 35 + N-acetylglucosamine in the lysosome. MAR07419 (EC 3.2.1.52), encoded by HEXB or HEXD or HEXA.
- H2O + keratan sulfate I, degradation product 35 => galactose + keratan sulfate I, degradation product 36 in the lysosome. MAR07420 (EC 3.1.6.4, 3.2.1.18, 3.2.1.23, 3.4.16.5), encoded by CTSA and GALNS and GLB1 and NEU1.
- H2O + keratan sulfate I, degradation product 36 => H+ + keratan sulfate I, degradation product 37 + sulfate in the lysosome. MAR07421 (EC 3.1.6.14), encoded by GNS.
- H2O + keratan sulfate I, degradation product 37 => keratan sulfate I, degradation product 38 + N-acetylglucosamine in the lysosome. MAR07422 (EC 3.2.1.52), encoded by HEXB or HEXD or HEXA.
- H2O + keratan sulfate I, degradation product 38 => galactose + keratan sulfate I, degradation product 39 in the lysosome. MAR07424 (EC 3.1.6.4, 3.2.1.18, 3.2.1.23, 3.4.16.5), encoded by CTSA and GALNS and GLB1 and NEU1.
- H2O + keratan sulfate I, degradation product 39 => keratan sulfate I, degradation product 40 + N-acetylglucosamine in the lysosome. MAR07425 (EC 3.2.1.52), encoded by HEXB or HEXD or HEXA.
- H2O + keratan sulfate I, degradation product 40 => galactose + keratan sulfate I, degradation product 41 in the lysosome. MAR07426 (EC 3.1.6.4, 3.2.1.18, 3.2.1.23, 3.4.16.5), encoded by CTSA and GALNS and GLB1 and NEU1.
- H2O + keratan sulfate I, degradation product 41 => (alpha-D-mannosyl)2-beta-D-mannosyl-N-acetylglucosamine + N-acetylglucosamine in the lysosome. MAR07427 (EC 3.2.1.52), encoded by HEXB or HEXD or HEXA.
- 2 H2O + keratan sulfate I, degradation product 36 => H+ + keratan sulfate I, degradation product 38 + N-acetylglucosamine + sulfate in the lysosome. MAR07423 (EC 3.2.1.52), encoded by HEXB or HEXD or HEXA.
- 2 H2O + keratan sulfate I, degradation product 33 => H+ + keratan sulfate I, degradation product 35 + N-acetylglucosamine + sulfate in the lysosome. MAR07418 (EC 3.2.1.52), encoded by HEXB or HEXD or HEXA.
- 2 H2O + keratan sulfate I, degradation product 30 => H+ + keratan sulfate I, degradation product 32 + N-acetylglucosamine + sulfate in the lysosome. MAR07415 (EC 3.2.1.52), encoded by HEXB or HEXD or HEXA.
- 2 H2O + keratan sulfate I, degradation product 27 => H+ + keratan sulfate I, degradation product 29 + N-acetylglucosamine + sulfate in the lysosome. MAR07411 (EC 3.2.1.52), encoded by HEXB or HEXD or HEXA.
- 2 H2O + keratan sulfate I, degradation product 24 => H+ + keratan sulfate I, degradation product 26 + N-acetylglucosamine + sulfate in the lysosome. MAR07407 (EC 3.2.1.52), encoded by HEXB or HEXD or HEXA.
- 2 H2O + keratan sulfate I, degradation product 21 => H+ + keratan sulfate I, degradation product 23 + N-acetylglucosamine + sulfate in the lysosome. MAR07403 (EC 3.2.1.52), encoded by HEXB or HEXD or HEXA.
- 2 H2O + keratan sulfate I, degradation product 18 => H+ + keratan sulfate I, degradation product 20 + N-acetylglucosamine + sulfate in the lysosome. MAR07398 (EC 3.2.1.52), encoded by HEXB or HEXD or HEXA.
- 2 H2O + keratan sulfate I, degradation product 15 => H+ + keratan sulfate I, degradation product 17 + N-acetylglucosamine + sulfate in the lysosome. MAR07395 (EC 3.2.1.52), encoded by HEXB or HEXD or HEXA.
- 2 H2O + keratan sulfate I, degradation product 12 => H+ + keratan sulfate I, degradation product 14 + N-acetylglucosamine + sulfate in the lysosome. MAR07391 (EC 3.2.1.52), encoded by HEXB or HEXD or HEXA.
- 2 H2O + keratan sulfate I, degradation product 9 => H+ + keratan sulfate I, degradation product 11 + N-acetylglucosamine + sulfate in the lysosome. MAR07387 (EC 3.2.1.52), encoded by HEXB or HEXD or HEXA.
- 3 H2O + keratan sulfate I, degradation product 6 => H+ + keratan sulfate I, degradation product 8 + 2 N-acetylglucosamine + sulfate in the lysosome. MAR07382 (EC 3.2.1.52), encoded by HEXB or HEXD or HEXA.
- H2O + keratan sulfate II (core 2-linked) => keratan sulfate II (core 2-linked), degradation product 1 + N-acetylneuraminate in the lysosome. MAR07455 (EC 3.1.6.4, 3.2.1.18, 3.2.1.23, 3.4.16.5), encoded by CTSA and GALNS and GLB1 and NEU1.
- H2O + keratan sulfate II (core 2-linked), degradation product 1 => H+ + keratan sulfate II (core 2-linked), degradation product 2 + sulfate in the lysosome. MAR07456 (EC 3.1.6.4, 3.2.1.18, 3.2.1.23, 3.4.16.5), encoded by CTSA and GALNS and GLB1 and NEU1.
- 2 H2O + keratan sulfate II (core 2-linked), degradation product 2 => 2 galactose + keratan sulfate II (core 2-linked), degradation product 3 in the lysosome. MAR07457 (EC 3.1.6.4, 3.2.1.18, 3.2.1.23, 3.4.16.5), encoded by CTSA and GALNS and GLB1 and NEU1.
- H2O + keratan sulfate II (core 2-linked), degradation product 3 => H+ + keratan sulfate II (core 2-linked), degradation product 4 + sulfate in the lysosome. MAR07458 (EC 3.1.6.14), encoded by GNS.
- H2O + keratan sulfate II (core 2-linked), degradation product 4 => keratan sulfate II (core 2-linked), degradation product 5 + N-acetylglucosamine in the lysosome. MAR07460 (EC 3.2.1.52), encoded by HEXB or HEXD or HEXA.
- H2O + keratan sulfate II (core 2-linked), degradation product 5 => galactose + keratan sulfate II (core 2-linked), degradation product 6 in the lysosome. MAR07461 (EC 3.1.6.4, 3.2.1.18, 3.2.1.23, 3.4.16.5), encoded by CTSA and GALNS and GLB1 and NEU1.
- 2 H2O + keratan sulfate II (core 2-linked), degradation product 6 => H+ + keratan sulfate II (core 2-linked), degradation product 8 + N-acetylglucosamine + sulfate in the lysosome. MAR07462 (EC 3.2.1.52), encoded by HEXB or HEXD or HEXA.
- H2O + keratan sulfate II (core 2-linked), degradation product 8 => galactose + keratan sulfate II (core 2-linked), degradation product 9 in the lysosome. MAR07465 (EC 3.1.6.4, 3.2.1.18, 3.2.1.23, 3.4.16.5), encoded by CTSA and GALNS and GLB1 and NEU1.
- H2O + keratan sulfate II (core 2-linked), degradation product 9 => F1alpha + N-acetylglucosamine in the lysosome. MAR07466 (EC 3.2.1.52), encoded by HEXB or HEXD or HEXA.
- F1alpha + H2O => core 6 + galactose in the lysosome. MAR07467 (EC 3.1.6.4, 3.2.1.18, 3.2.1.23, 3.4.16.5), encoded by CTSA and GALNS and GLB1 and NEU1.
- core 6 + H2O => N-acetylglucosamine + Tn-antigen in the lysosome. MAR07468, no gene assigned.
- H+ + Tn-antigen + UDP => [protein]-L-serine + UDP-N-acetyl-D-galactosamine in the lysosome. MAR07469 (EC 3.2.1.49), encoded by NAGA.
- H+ + Tn-antigen + UDP => UDP-N-acetyl-D-galactosamine + Protein-Linked Serine Or Threonine Residue (O-Glycosylation Site) in the lysosome. N-Acetylgalactosaminidase, Alpha- (EC 3.2.1.49), encoded by NAGA. PMID 2174888, 2551294.
- H2O + keratan sulfate II (core 2-linked), degradation product 6 => H+ + keratan sulfate II (core 2-linked), degradation product 7 + sulfate in the lysosome. MAR07463 (EC 3.1.6.14), encoded by GNS.
- H2O + keratan sulfate II (core 2-linked), degradation product 7 => keratan sulfate II (core 2-linked), degradation product 8 + N-acetylglucosamine in the lysosome. MAR07464 (EC 3.2.1.52), encoded by HEXB or HEXD or HEXA.
- 2 H2O + keratan sulfate II (core 2-linked), degradation product 3 => H+ + keratan sulfate II (core 2-linked), degradation product 5 + N-acetylglucosamine + sulfate in the lysosome. MAR07459 (EC 3.2.1.52), encoded by HEXB or HEXD or HEXA.
- H2O + keratan sulfate II (core 4-linked) => keratan sulfate II (core 4-linked), degradation product 1 + N-acetylneuraminate in the lysosome. MAR07484 (EC 3.1.6.4, 3.2.1.18, 3.2.1.23, 3.4.16.5), encoded by CTSA and GALNS and GLB1 and NEU1.
- H2O + keratan sulfate II (core 4-linked), degradation product 1 => H+ + keratan sulfate II (core 4-linked), degradation product 2 + sulfate in the lysosome. MAR07485 (EC 3.1.6.4, 3.2.1.18, 3.2.1.23, 3.4.16.5), encoded by CTSA and GALNS and GLB1 and NEU1.
- 2 H2O + keratan sulfate II (core 4-linked), degradation product 2 => 2 galactose + keratan sulfate II (core 4-linked), degradation product 3 in the lysosome. MAR07486 (EC 3.1.6.4, 3.2.1.18, 3.2.1.23, 3.4.16.5), encoded by CTSA and GALNS and GLB1 and NEU1.
- H2O + keratan sulfate II (core 4-linked), degradation product 3 => H+ + keratan sulfate II (core 4-linked), degradation product 4 + sulfate in the lysosome. MAR07487 (EC 3.1.6.14), encoded by GNS.
- 2 H2O + keratan sulfate II (core 4-linked), degradation product 4 => keratan sulfate II (core 2-linked), degradation product 5 + 2 N-acetylglucosamine in the lysosome. MAR07489 (EC 3.2.1.52), encoded by HEXB or HEXD or HEXA.
- 3 H2O + keratan sulfate II (core 4-linked), degradation product 3 => H+ + keratan sulfate II (core 2-linked), degradation product 5 + 2 N-acetylglucosamine + sulfate in the lysosome. MAR07488 (EC 3.2.1.52), encoded by HEXB or HEXD or HEXA.